A KEGG organism pathway
Organism: Mycoplasma suis KI3806 (Prokaryotes > Bacteria > Mycoplasmatota > Mycoplasma)
Derived from the reference map by orthology, which does not show that the pathway is active here.
Only part of this genome's gene assignments is listed here.

[Reaction sequence 1]
1. Glycerone phosphate <=> D-Glyceraldehyde 3-phosphate. D-Glyceraldehyde 3-phosphate <=> Glycerone phosphate (R01015, EC 5.3.1.1). Catalysed by triosephosphate isomerase (TIM): tpiA (MSUIS_00570).
2. D-Glyceraldehyde 3-phosphate <=> 3-Phospho-D-glyceroyl phosphate. D-Glyceraldehyde 3-phosphate + Orthophosphate + NAD+ <=> 3-Phospho-D-glyceroyl phosphate + NADH + H+ (R01061, EC 1.2.1.12). Catalysed by glyceraldehyde 3-phosphate dehydrogenase (phosphorylating): gapA (MSUIS_07720).
3. 3-Phospho-D-glyceroyl phosphate <=> 3-Phospho-D-glycerate. ATP + 3-Phospho-D-glycerate <=> ADP + 3-Phospho-D-glyceroyl phosphate (R01512, EC 2.7.2.3). Catalysed by phosphoglycerate kinase: pgk (MSUIS_07710).
4. 3-Phospho-D-glycerate <=> 2-Phospho-D-glycerate. 2-Phospho-D-glycerate <=> 3-Phospho-D-glycerate (R01518, EC 5.4.2.12). Catalysed by 2,3-bisphosphoglycerate-independent phosphoglycerate mutase: gpmI (MSUIS_00580).
5. 2-Phospho-D-glycerate <=> Phosphoenolpyruvate. 2-Phospho-D-glycerate <=> Phosphoenolpyruvate + H2O (R00658, EC 4.2.1.11). Catalysed by enolase 1/2/3: eno (MSUIS_06580).
6. Phosphoenolpyruvate => Pyruvate. ATP + Pyruvate <=> ADP + Phosphoenolpyruvate (R00200, EC 2.7.1.40). Catalysed by pyruvate kinase: pykF (MSUIS_06560).

[Reaction sequence 2 (genes listed for only part of it)]
1. alpha-D-Glucose => alpha-D-Glucose 6-phosphate. Reaction R01786 or R02189 or R09085.
2. alpha-D-Glucose 6-phosphate <=> D-Fructose 6-phosphate (R13199, EC 5.3.1.9). Catalysed by glucose-6-phosphate isomerase: pgi (MSUIS_00140).
3. D-Fructose 6-phosphate => D-Fructose 1,6-bisphosphate. ATP + D-Fructose 6-phosphate <=> ADP + D-Fructose 1,6-bisphosphate (R00756, EC 2.7.1.11). Catalysed by 6-phosphofructokinase 1: pfkA (MSUIS_06570).
4. D-Fructose 1,6-bisphosphate <=> Glycerone phosphate + D-Glyceraldehyde 3-phosphate (R01068, EC 4.1.2.13). Catalysed by fructose-bisphosphate aldolase, class II: fba (MSUIS_04140).
5. Glycerone phosphate <=> D-Glyceraldehyde 3-phosphate. Reaction R01015 (tpiA), as in step 1 of reaction sequence 1.
6. D-Glyceraldehyde 3-phosphate <=> 3-Phospho-D-glyceroyl phosphate. Reaction R01061 (gapA), as in step 2 of reaction sequence 1.
7. 3-Phospho-D-glyceroyl phosphate <=> 3-Phospho-D-glycerate. Reaction R01512 (pgk), as in step 3 of reaction sequence 1.
8. 3-Phospho-D-glycerate <=> 2-Phospho-D-glycerate. Reaction R01518 (gpmI), as in step 4 of reaction sequence 1.
9. 2-Phospho-D-glycerate <=> Phosphoenolpyruvate. Reaction R00658 (eno), as in step 5 of reaction sequence 1.
10. Phosphoenolpyruvate => Pyruvate. Reaction R00200 (pykF), as in step 6 of reaction sequence 1.

[Further reactions]
alpha-D-Glucose 6-phosphate <=> beta-D-Glucose 6-phosphate (R02739, EC 5.3.1.9). Catalysed by glucose-6-phosphate isomerase: pgi.
alpha-D-Glucose 6-phosphate <=> beta-D-Fructose 6-phosphate (R02740, EC 5.3.1.9). Catalysed by glucose-6-phosphate isomerase: pgi.
D-Glyceraldehyde 3-phosphate => 3-Phospho-D-glycerate. D-Glyceraldehyde 3-phosphate + NADP+ + H2O <=> 3-Phospho-D-glycerate + NADPH + H+ (R01058, EC 1.2.1.9). Catalysed by glyceraldehyde-3-phosphate dehydrogenase (NADP+): gapN (MSUIS_00240).
(S)-Lactate <=> Pyruvate. (S)-Lactate + NAD+ <=> Pyruvate + NADH + H+ (R00703, EC 1.1.1.27). Catalysed by L-lactate dehydrogenase: ldh (MSUIS_02480).
D-Glucose => alpha-D-Glucose 6-phosphate. Protein N(pi)-phospho-L-histidine + D-Glucose <=> Protein histidine + alpha-D-Glucose 6-phosphate (R02738, EC 2.7.1.199). Catalysed by sugar PTS system EIIA component: crr (MSUIS_00120).
Salicin => Salicin 6-phosphate. Protein N(pi)-phospho-L-histidine + Salicin <=> Protein histidine + Salicin 6-phosphate (R04394, EC 2.7.1.-). Catalysed by sugar PTS system EIIA component: crr.
Arbutin => Arbutin 6-phosphate. Protein N(pi)-phospho-L-histidine + Arbutin <=> Protein histidine + Arbutin 6-phosphate (R05132, EC 2.7.1.-). Catalysed by sugar PTS system EIIA component: crr.

The pathway described above: Glycolysis / Gluconeogenesis - Mycoplasma suis KI3806
KEGG pathway msk00010
Class: Metabolism > Carbohydrate metabolism

[Modules complete in this genome]
Glycolysis, core module involving three-carbon compounds (M00002)
